One subsystem of blankName (saracardoso/Metabolic_Models), a genome-scale metabolic model of Homo sapiens: 32 reactions and 31 genes.

reaction | equation | compartment | EC | gene rule | PMID
MAR03986 | 2 chitin-component + H2O -> chitobiose | extracellular | - | CHIT1 or CHIA | 17267599 Closed in the default model.
MAR03988 | chitobiose + H2O -> 2 N-acetylglucosamine | lysosome | 3.2.1.52 | HEXB or HEXD or HEXA | 10481922, 2423070, 6219664, 758959
MAR04124 | H+ + UDP-glucuronate -> CO2 + UDP-xylose | endoplasmic reticulum | 4.1.1.35 | UXS1 | 11877387
MAR04494 | ATP + glucosamine -> ADP + glucosamine-6-phosphate + H+ | cytosol | 2.7.1.1 | GCK or HKDC1 or HK1 or HK2 or HK3 | 16906315, 7061426, 7150652, 8717435 Closed in the default model.
MAR04299 | glucosamine-6-phosphate + H2O -> fructose-6-phosphate + H+ + NH3 | cytosol | 3.5.99.6 | GNPDA1 or GNPDA2 | 10481053, 12965206, 14484386, 7577655
MAR04300 | fructose-6-phosphate + glutamine -> glucosamine-6-phosphate + glutamate | cytosol | 2.6.1.16 | GFPT2 or GFPT1 | 10806197, 1247594
MAR04628 | acetyl-CoA + glucosamine-6-phosphate -> CoA + H+ + N-acetylglucosamine-6-phosphate | cytosol | 2.3.1.4 | GNPNAT1 | 10777580, 13428743, 2390284
MAR04629 | H2O + N-acetylglucosamine-6-phosphate -> acetate + glucosamine-6-phosphate | cytosol | 3.5.1.25 | AMDHD2 or CEMP1 | -
MAR04631 | N-acetylglucosamine-6-phosphate -> N-acetylglucosamine-1-phosphate | cytosol | 5.4.2.3 | PGM3 | 11004509, 1149741
MAR04158 | H+ + N-acetylglucosamine-1-phosphate + UTP -> PPi + UDP-N-acetylglucosamine | cytosol | 2.7.7.23 | UAP1 or UAP1L1 | 6303311
MAR04159 | UDP-N-acetyl-D-galactosamine <-> UDP-N-acetylglucosamine | cytosol | 5.1.3.7 | GALE | 11841944, 2820646, 656081
MAR04526 | H2O + UDP-N-acetylglucosamine -> H+ + N-acetyl-D-mannosamine + UDP | cytosol | 5.1.3.14 | GNE | 10431835, 15748884, 3740419, 4337336, 5063602, 5417402, 9305887, 9305888 Closed in the default model.
MAR04527 | N-acetyl-D-mannosamine <-> N-acetylglucosamine | cytosol | 5.1.3.8 | RENBP | 10502668, 11098137, 3977862, 3995085, 6303311, 9990133
MAR04524 | ATP + N-acetylglucosamine -> ADP + H+ + N-acetylglucosamine-6-phosphate | cytosol | 2.7.1.59 | NAGK | 10824116, 9523722
MAR04528 | ATP + N-acetyl-D-mannosamine -> ADP + H+ + N-acetylmannosamine-6-phosphate | cytosol | 2.7.1.60 | GNE | 10431835, 6303311
MAR04529 | H2O + N-acetylmannosamine-6-phosphate + PEP -> N-acetylneuraminate-9-phosphate + Pi | cytosol | 2.5.1.56, 2.5.1.57 | NANS | 10749855, 11886839, 3977862, 6093772
MAR04530 | H2O + N-acetylneuraminate-9-phosphate -> N-acetylneuraminate + Pi | cytosol | 3.1.3.29 | NANP | 16237198, 6093772, 6651781
MAR04531 | H+ + N-acetylneuraminate + NADH + O2 -> H2O + NAD+ + neungc | cytosol | 1.14.18.2 | - | 11522391, 12192086 Closed in the default model.
MAR08377 | CTP + N-acetylneuraminate -> CMP-N-acetylneuraminate + PPi | cytosol | 2.7.7.43 | CMAS | -
MAR08373 | N-acetyl-D-mannosamine + pyruvate -> N-acetylneuraminate | cytosol | - | NPL | - Closed in the default model.
MAR04525 | H2O + UDP-N-acetylglucosamine -> H+ + N-acetyl-D-mannosamine + UDP | endoplasmic reticulum | 5.1.3.14 | GNE | 10431835, 15748884, 3740419, 4337336, 5063602, 5417402, 9305887, 9305888 Closed in the default model.
MAR04532 | CMP-neuNGc + PPi -> CTP + neungc | cytosol | 2.7.7.43 | CMAS | 1577759, 422125, 4288894, 4803836, 9689047 Closed in the default model.
MAR04533 | CMP-neuNGc + H2O + NAD+ -> CMP-N-acetylneuraminate + H+ + NADH + O2 | cytosol | 1.14.18.2 | - | 11211935, 2249689, 8112313 Closed in the default model.
MAR04534 | CMP-neuNGc + H2O + NADP+ -> CMP-N-acetylneuraminate + H+ + NADPH + O2 | cytosol | 1.14.18.2 | - | 10052592, 1964451, 2249689 Closed in the default model.
MAR04536 | CMP-N-acetylneuraminate + PPi <-> CTP + N-acetylneuraminate | nucleus | 2.7.7.43 | CMAS | 6084482, 9689047
MAR08366 | ATP + N-acetylgalactosamine -> ADP + H+ + N-acetylgalactosamine-1-phosphate | cytosol | - | - | - Closed in the default model.
MAR08368 | H+ + N-acetylgalactosamine-1-phosphate + UTP -> PPi + UDP-N-acetyl-D-galactosamine | cytosol | - | - | -
MAR08367 | ITP + N-acetylgalactosamine -> H+ + IDP + N-acetylgalactosamine-1-phosphate | cytosol | - | - | -
MAR08371 | H2O + mannose-6-phosphate + PEP -> 3-deoxy-D-glycero-D-galacto-2-nonulosonic acid-9-phosphate + Pi | cytosol | - | NANS | -
MAR08372 | 3-deoxy-D-glycero-D-galacto-2-nonulosonic acid-9-phosphate + H2O -> 3-deoxy-D-glycero-D-galacto-2-nonulosonic acid + Pi | cytosol | - | - | -
MAR08375 | chitin-component + H2O -> N-acetylglucosamine | cytosol | 3.2.1.14 | MANSC1 or CHI3L1 or CHIT1 or CHIA | - Closed in the default model.
MAR08376 | chitin-component + H2O -> N-acetylglucosamine | extracellular | 3.2.1.14 | CHIA | - Closed in the default model.

Subsystem: Amino sugar and nucleotide sugar metabolism